marinum_protein (tomstoten/bionetwork_project): Selenocompound metabolism
Organism: an organism or community that the file does not name
5 reactions and 10 genes.
The model file names no subsystems; reactions are grouped by the subsystem or pathway that their identifiers have in BiGG, VMH, KEGG or MetaCyc, so a group may be only a fragment of its pathway.
Identifiers like mmo:MMOB1840 are KEGG genes, often of other species, which seem to stand in for this genome's matching genes.

1. Hydrogen selenide:NADP+ oxidoreductase (rxn32752_c), EC 1.8.1.-, 1.8.1.9
   Selenite + 3 NADPH + 4 H+ <=> Selenide + 3 H2O + 3 NADP  (cytosol)
   Genes: mmo:MMOB1840 or sphz:E3D81_00260 or mgi:Mflv_3670

2. CHLREDRAFT_179884 aminotransferase-like protein [SP:A8JGE3_CHLRE] (rxn34306_c), EC 4.4.1.16
   Selenocysteine + AH2 <=> L-Alanine + Selenide + A  (cytosol)
   Genes: mgly:NCTC10194_00222

3. methaneselenol:NADP+ oxidoreductase (rxn16213_c), EC 1.8.1.9
   Methylselenic acid + 2 NADPH + 3 H+ <=> Methaneselenol + 2 H2O + 2 NADP  (cytosol)
   Genes: mmo:MMOB1840 or sphz:E3D81_00260 or mgi:Mflv_3670

4. Selenomethionine:tRNAMet ligase (AMP-forming) (rxn06781_c), EC 6.1.1.10
   ATP + 2 H+ + Selenomethionine + tRNA(Met) <=> Selenomethionyl-tRNA(Met) + PPi + AMP  (cytosol)
   Genes: mhh:MYM_0247

5. ATP:selenate adenylyltransferase (rxn23129_c), EC 2.7.7.4
   Selenate + ATP <=> PPi + Adenylylselenate  (cytosol)
   Genes: gak:X907_0578 or nmv:NITMOv2_0338 or cad:Curi_c25190 or nch:A0U93_07010 or cac:CA_C0110